Path2Models BMID000000140608: Valine, leucine and isoleucine degradation
Organism: Streptococcus pyogenes serotype M4 (strain MGAS10750)
16 reactions and 12 genes.
The model assigns no subsystems; reactions are grouped by the KEGG pathway of their KEGG reaction, so a group may be only a fragment of its pathway. Arrows are two-way because the pipeline did not curate directions.

- acetoacetate + succinyl-CoA(5-) ⇌ acetoacetyl-CoA(4-) + succinate(2-) in the intracellular. succinyl-CoA:acetoacetate CoA-transferase (EC 2.8.3.5), encoded by MGAS10750_Spy0126.
- CoA + acetoacetyl-CoA(4-) ⇌ 2 acetyl-CoA(4-) in the intracellular. Acetyl-CoA:acetyl-CoA C-acetyltransferase (EC 2.3.1.16, 2.3.1.9), encoded by MGAS10750_Spy0124 or MGAS10750_Spy0452 or MGAS10750_Spy1453.
- H(+) + CoA + (3S)-3-hydroxy-3-methylglutaryl-CoA(5-) ⇌ acetoacetyl-CoA(4-) + H2O + acetyl-CoA(4-) in the intracellular. acetyl-CoA:acetoacetyl-CoA C-acetyltransferase (thioester-hydrolysing, carboxymethyl-forming) (EC 2.3.3.10, 4.1.3.5), encoded by MGAS10750_Spy0779.
- acetoacetate + acetyl-CoA(4-) ⇌ (3S)-3-hydroxy-3-methylglutaryl-CoA(5-) in the intracellular. (S)-3-hydroxy-3-methylglutaryl-CoA acetoacetate-lyase (acetyl-CoA-forming) (EC 4.1.3.4), no gene assigned.
- H2O + L-isoleucine zwitterion + dioxygen ⇌ NH4(+) + hydrogen peroxide + (S)-3-methyl-2-oxovalerate in the intracellular. L-Isoleucine:oxygen oxidoreductase (deaminating) (EC 1.4.3.2), encoded by MGAS10750_Spy0805.
- 2-oxoglutarate + L-isoleucine zwitterion ⇌ (S)-3-methyl-2-oxovalerate + L-glutamate in the intracellular. L-Isoleucine:2-oxoglutarate aminotransferase (EC 2.6.1.42, 2.6.1.67), encoded by MGAS10750_Spy0805 or MetaCyc_GI3S_857_MONOMER.
- 2 H(+) + (S)-3-methyl-2-oxovalerate + Thiamine diphosphate ⇌ CO(2) + 2-Methyl-1-hydroxybutyl-TPP in the intracellular. R07603 (EC 1.2.4.4), encoded by MGAS10750_Spy0907.
- H(+) + [Dihydrolipoyllysine-residue (2-methylpropanoyl)transferase] S-(2-methylbutanoyl)dihydrolipoyllysine + Thiamine diphosphate ⇌ 2-Methyl-1-hydroxybutyl-TPP + Enzyme N6-(lipoyl)lysine in the intracellular. R07604 (EC 1.2.4.4), encoded by MGAS10750_Spy0907.
- H(+) + NADH(2-) + Enzyme N6-(lipoyl)lysine ⇌ dihydrolipoylprotein + NAD(+) in the intracellular. enzyme N6-(dihydrolipoyl)lysine:NAD+ oxidoreductase (EC 1.8.1.4), encoded by MGAS10750_Spy0907 or MGAS10750_Spy0903 or MGAS10750_Spy0904 or MGAS10750_Spy0905.
- dihydrolipoylprotein + 2-methylbutanoyl-CoA ⇌ CoA + [Dihydrolipoyllysine-residue (2-methylpropanoyl)transferase] S-(2-methylbutanoyl)dihydrolipoyllysine in the intracellular. (S)-2-methylbutanoyl-CoA:enzyme N6-(dihydrolipoyl)lysine S-(2-methylbutanoyl)transferase (EC 2.3.1.168), encoded by MGAS10750_Spy0907.
- H(+) + NADH(2-) + NH4(+) + 4-methyl-2-oxopentanoate ⇌ L-leucine zwitterion + H2O + NAD(+) in the intracellular. L-leucine:NAD+ oxidoreductase (deaminating) (EC 1.4.1.9), encoded by MGAS10750_Spy0805.
- 4-methyl-2-oxopentanoate + L-glutamate ⇌ L-leucine zwitterion + 2-oxoglutarate in the intracellular. L-Leucine:2-oxoglutarate aminotransferase (EC 2.6.1.42, 2.6.1.6, 2.6.1.67), encoded by MGAS10750_Spy0805 or MetaCyc_GI3S_857_MONOMER.
- 3-methyl-2-oxobutanoate + L-glutamate ⇌ L-valine zwitterion + 2-oxoglutarate in the intracellular. L-Valine:2-oxoglutarate aminotransferase (EC 2.6.1.42, 2.6.1.6), encoded by MGAS10750_Spy0805 or MGAS10750_Spy1573 or MetaCyc_GI3S_857_MONOMER.
- 2-oxoglutarate + (S)-3-aminoisobutyric acid zwitterion ⇌ L-glutamate + (S)-methylmalonate semialdehyde in the intracellular. L-3-amino-isobutanoate:2-oxoglutarate aminotransferase (EC 2.6.1.22), no gene assigned.
- 3-hydroxy-2-isobutyrate + NAD(+) ⇌ H(+) + NADH(2-) + (S)-methylmalonate semialdehyde in the intracellular. 3-Hydroxy-2-methylpropanoate:NAD+ oxidoreductase (EC 1.1.1.31, 1.1.1.35), no gene assigned.
- H(+) + NADH(2-) + NH4(+) + 3-methyl-2-oxobutanoate ⇌ L-valine zwitterion + H2O + NAD(+) in the intracellular. L-Valine:NAD+ oxidoreductase(deaminating) (EC 1.4.1.23, 1.4.1.9), encoded by MGAS10750_Spy0805 or MGAS10750_Spy1573.